KBase model GCF_001482385.1: genome-scale metabolic model of Pseudoalteromonas rubra

The model has 1109 reactions, 1015 metabolites and 772 genes. Metabolites by compartment: cytosol 966, extracellular space 49.
The model file names no subsystems; reactions are grouped by the subsystem or pathway that their identifiers have in BiGG, VMH, KEGG or MetaCyc, so a group may be only a fragment of its pathway.

Subsystems (reactions, genes):
- Reactions with no subsystem: 190, 223
- Glycerophospholipid metabolism: 96, 15
- Pyrimidine metabolism: 56, 39
- Purine metabolism: 55, 40
- Exchange and demand reactions: 52, 0
- Arginine and proline metabolism: 30, 30
- Transport: 29, 29
- Porphyrin and chlorophyll metabolism: 27, 21
- Cysteine and methionine metabolism: 24, 26
- Glycine, serine and threonine metabolism: 24, 30
- Valine, leucine and isoleucine degradation: 23, 18
- Glycolysis / Gluconeogenesis: 21, 28
- Fatty acid biosynthesis: 21, 38
- Fatty acid elongation: 18, 6
- Phenylalanine, tyrosine and tryptophan biosynthesis: 18, 17
- Lipopolysaccharide biosynthesis: 18, 11
- Histidine metabolism: 15, 15
- Ubiquinone and other terpenoid-quinone biosynthesis: 15, 13
- Alanine, aspartate and glutamate metabolism: 14, 19
- Pentose phosphate pathway: 14, 16
- Folate biosynthesis: 13, 18
- Transport, Inner Membrane: 13, 14
- Amino sugar and nucleotide sugar metabolism: 13, 18
- Citrate cycle (TCA cycle): 12, 12
- Terpenoid backbone biosynthesis: 12, 8
- Pantothenate and CoA biosynthesis: 11, 7
- Nicotinate and nicotinamide metabolism: 11, 11
- Propanoate metabolism: 10, 9
- Lysine biosynthesis: 10, 12
- Pyruvate metabolism: 10, 12
- Lipopolysaccharide Biosynthesis / Recycling: 10, 0
- Vitamin B6 metabolism: 9, 10
- Riboflavin metabolism: 9, 7
- Valine, leucine and isoleucine biosynthesis: 9, 7
- Glyoxylate and dicarboxylate metabolism: 9, 9
- Peptidoglycan biosynthesis: 7, 4
- Starch and sucrose metabolism: 7, 6
- Phenylalanine metabolism: 7, 10
- Fatty Acid Degradation: 7, 9
- Glutathione metabolism: 6, 16
- Thiamine metabolism: 6, 4
- Streptomycin biosynthesis: 6, 6
- One carbon pool by folate: 6, 4
- Cofactor and Prosthetic Group Biosynthesis: 5, 6
- beta-Alanine metabolism: 5, 6
- Inorganic Ion Transport and Metabolism: 5, 7
- Oxidative Phosphorylation: 4, 9
- Tryptophan metabolism: 4, 5
- Transport, extracellular: 4, 4
- Fructose and mannose metabolism: 4, 6
- Sulfur metabolism: 4, 5
- Methane metabolism: 3, 3
- Transport, Vacuolar: 3, 6
- Galactose metabolism: 3, 4
- superpathway of chorismate metabolism: 3, 4
- Lysine degradation: 3, 5
- Nitrogen metabolism: 3, 2
- D-Glutamine and D-glutamate metabolism: 3, 3
- Naphthalene degradation: 3, 1
- Biotin metabolism: 3, 3
- Cysteine Metabolism: 2, 3
- Taurine and hypotaurine metabolism: 2, 2
- Inositol phosphate metabolism: 2, 1
- Phosphonate and phosphinate metabolism: 2, 2
- Carbon fixation in photosynthetic organisms: 2, 4
- Aminobenzoate degradation: 2, 8
- Pentose and glucuronate interconversions: 2, 3
- Tyrosine metabolism: 2, 2
- Citric Acid Cycle: 2, 4
- Lipid A-core biosynthesis (E. coli K-12): 2, 1
- adenosylcobalamin biosynthesis II (aerobic): 2, 1
- D-Alanine metabolism: 2, 1
- Synthesis and degradation of ketone bodies: 2, 3
- long-chain fatty acid activation: 2, 22
- Glycerolipid metabolism: 2, 5
- Biosynthesis of siderophore group nonribosomal peptides: 1, 1
- superpathway of (Kdo)2-lipid A biosynthesis: 1, 1
- (aminomethyl)phosphonate degradation: 1, 1
- Polycyclic aromatic hydrocarbon degradation: 1, 1
- Purine and Pyrimidine Biosynthesis: 1, 1
- poly(ribitol phosphate) wall teichoic acid biosynthesis I (B. subtilis): 1, 1
- Cyanoamino acid metabolism: 1, 1
- Teichoic acid biosynthesis: 1, 1
- superpathway of phospholipid biosynthesis I (bacteria): 1, 3
- Peptidoglycan Metabolism: 1, 1
- 1,3-propanediol biosynthesis (engineered): 1, 1
- superoxide radicals degradation: 1, 2
- Dioxin degradation: 1, 1
- rubber biosynthesis: 1, 1
- Lipids: 1, 2
- heterolactic fermentation: 1, 1
- ATP biosynthesis: 1, 6
- Butanoate metabolism: 1, 22
- superpathway of methylglyoxal degradation: 1, 1
- ophiobolin F biosynthesis: 1, 1
- aerobic respiration I (cytochrome c): 1, 4
- Quinone Biosynthesis: 1, 1
- pyruvate fermentation to hexanol (engineered): 1, 2
- Methionine and cysteine metabolism: 1, 1
- L-valine degradation I: 1, 1
- Valine, leucine, and isoleucine metabolism: 1, 3
- Carbon fixation pathways in prokaryotes: 1, 4
- superpathway of cytosolic glycolysis (plants), pyruvate dehydrogenase and TCA cycle: 1, 2
- Channel-type facilitator: 1, 2
- Styrene degradation: 1, 2
- Nucleotide Metabolism: 1, 1
- superpathway of histidine, purine, and pyrimidine biosynthesis: 1, 1
- Transport, Outer Membrane Porin: 1, 2
- Respiration: 1, 1
- sedoheptulose bisphosphate bypass: 1, 1
- pyruvate fermentation to ethanol II: 1, 1
- superpathway of purine nucleotides de novo biosynthesis II: 1, 1
- pentose phosphate pathway (oxidative branch) I: 1, 1
- beta-alanine biosynthesis II: 1, 1
- Fatty acid activation: 1, 22
- Benzoate degradation: 1, 1
- Alternate Carbon Metabolism: 1, 1
- Fatty acid synthesis: 1, 0
- L-lysine biosynthesis I: 1, 0

Biomass reaction GramNegativeBiomass auto biomass: 35.5403 H2O + 40.1102 ATP + 0.00309647 NAD + 0.00309647 NADP + 0.00309647 CoA + 0.00309647 FAD + 0.00309647 Pyridoxal phosphate + 0.00309647 S-Adenosyl-L-methionine + 0.219088 L-Glutamate + 0.00309647 Heme + 0.00309647 Mn2+ + 0.50987 Glycine + 0.00309647 Zn2+ + 0.427934 L-Alanine + 0.135407 GTP + 0.285438 L-Lysine + 0.200831 L-Aspartate + 0.00309647 GSH + 0.00309647 Sulfate + 0.246697 L-Arginine + 0.0841036 CTP + 0.219088 L-Glutamine + 0.179456 L-Serine + 0.00309647 TPP + 0.00309647 Cu2+ + 0.127801 L-Methionine + 0.0908319 UTP + 0.00309647 Ca2+ + 0.0472019 L-Tryptophan + 0.154519 L-Phenylalanine + 0.120677 L-Tyrosine + 0.0761465 L-Cysteine + 0.00309647 Tetrahydrofolate + 0.00309647 Cl- + 0.375389 L-Leucine + 0.016758 dATP + 0.00309647 Putrescine + 0.0792636 L-Histidine + 0.184355 L-Proline + 0.200831 L-Asparagine + 0.00309647 Co2+ + 0.352233 L-Valine + 0.211073 L-Threonine + 0.00309647 Calomide + 0.00309647 10-Formyltetrahydrofolate + 0.00309647 K+ + 0.00309647 Riboflavin + 0.0152841 dGTP + 0.00309647 Mg + 0.00309647 Spermidine + 0.241799 L-Isoleucine + 0.00309647 5-Methyltetrahydrofolate + 0.0152841 dCTP + 0.016758 TTP + 0.00309647 Siroheme + 0.0250106 Bactoprenyl diphosphate + 0.00309647 Fe2+ + 0.00309647 fe3 + 0.00309647 ACP + 0.00309647 2-Demethylmenaquinone 8 + 0.0250106 core oligosaccharide lipid A + 0.00309647 Menaquinone 8 + 0.010648 phosphatidylethanolamine dioctadecanoyl + 0.010648 Phosphatidylglycerol dioctadecanoyl + 0.00309647 Ubiquinone-8 + 0.0250106 Peptidoglycan polymer (n subunits) + 0.010648 Diisoheptadecanoylphosphatidylethanolamine + 0.010648 Dianteisoheptadecanoylphosphatidylethanolamine + 0.010648 Diisoheptadecanoylphosphatidylglycerol + 0.010648 Dianteisoheptadecanoylphosphatidylglycerol + 0.010648 Stearoylcardiolipin (B. subtilis) + 0.010648 Isoheptadecanoylcardiolipin (B. subtilis) + 0.010648 Anteisoheptadecanoylcardiolipin (B. subtilis) + Protein biosynthesis + DNA replication + RNA transcription => 40 ADP + 39.9969 Phosphate + 0.484602 PPi + 40 H+ + 0.00309647 Dimethylbenzimidazole + 0.00309647 Cobinamide + Biomass + 0.00309647 apo-ACP + 0.0250106 Peptidoglycan polymer (n-1 subunits)